Biosynthesis of secondary metabolites - Pseudonocardia broussonetiae (part 2 of 3)
KEGG pathway pbro01110
Organism: Pseudonocardia broussonetiae (Prokaryotes > Bacteria > Actinomycetota > Pseudonocardia)
Derived from the reference map by orthology, which does not show that the pathway is active here.

Phenylalanine biosynthesis, chorismate => phenylpyruvate => phenylalanine (module M00024, partly present):
3. Phenylpyruvate <=> L-Phenylalanine. L-Phenylalanine + 2-Oxoglutarate <=> Phenylpyruvate + L-Glutamate (R00694, EC 2.6.1.1, 2.6.1.9). Catalysed by histidinol-phosphate aminotransferase: hisC, HOP40_29715, HOP40_30160; aspartate aminotransferase: HOP40_07910.

dTDP-L-Rha biosynthesis, Glc-1P => dTDP-L-Rha (module M00793, partly present):
1. D-Glucose 1-phosphate <=> dTDP-glucose. dTTP + D-Glucose 1-phosphate <=> Diphosphate + dTDP-glucose (R02328, EC 2.7.7.24). Catalysed by glucose-1-phosphate thymidylyltransferase: rfbA (HOP40_07300).
2. dTDP-glucose <=> dTDP-4-oxo-6-deoxy-D-glucose. dTDP-glucose <=> dTDP-4-oxo-6-deoxy-D-glucose + H2O (R06513, EC 4.2.1.46). Catalysed by dTDP-glucose 4,6-dehydratase: rfbB (HOP40_07295).
3. dTDP-4-oxo-6-deoxy-D-glucose <=> dTDP-4-dehydro-beta-L-rhamnose (R06514, EC 5.1.3.13). Catalysed by dTDP-4-dehydrorhamnose 3,5-epimerase: rfbC (HOP40_33955).
4. dTDP-4-dehydro-beta-L-rhamnose <=> dTDP-L-rhamnose. Reaction R02777. No gene is listed for this step.

Ergothioneine biosynthesis, bacteria, histidine => ergothioneine (module M01062, partly present):
1. L-Glutamate + L-Cysteine => gamma-L-Glutamyl-L-cysteine. ATP + L-Glutamate + L-Cysteine <=> ADP + Orthophosphate + gamma-L-Glutamyl-L-cysteine (R00894, EC 6.3.2.2). Catalysed by glutamate---cysteine ligase: egtA (HOP40_24475).
2. New starting compound: L-Histidine => Hercynine. L-Histidine + 3 S-Adenosyl-L-methionine + H+ <=> Hercynine + 3 S-Adenosyl-L-homocysteine (R01169, EC 2.1.1.44). Catalysed by L-histidine Nalpha-methyltransferase: egtD (HOP40_24490).
3. gamma-L-Glutamyl-L-cysteine + Hercynine => gamma-L-Glutamyl-S-(hercyn-2-yl)-L-cysteine S-oxide. Hercynine + gamma-L-Glutamyl-L-cysteine + Oxygen <=> gamma-L-Glutamyl-S-(hercyn-2-yl)-L-cysteine S-oxide + H2O (R11013, EC 1.14.99.50). Catalysed by gamma-glutamyl hercynylcysteine S-oxide synthase: HOP40_24480.
4. gamma-L-Glutamyl-S-(hercyn-2-yl)-L-cysteine S-oxide => S-(Hercyn-2-yl)-L-cysteine S-oxide. gamma-L-Glutamyl-S-(hercyn-2-yl)-L-cysteine S-oxide + H2O <=> S-(Hercyn-2-yl)-L-cysteine S-oxide + L-Glutamate (R11021, EC 3.5.1.118). Catalysed by gamma-glutamyl hercynylcysteine S-oxide hydrolase: egtC (HOP40_24485).
5. S-(Hercyn-2-yl)-L-cysteine S-oxide => Ergothioneine. Reaction R11023. No gene is listed for this step.

Zeaxanthin biosynthesis, lycopene => beta-carotene => zeaxanthin (module M01045, partly present):
1. Lycopene <=> gamma-Carotene (R05341, EC 5.5.1.19). Catalysed by lycopene beta-cyclase: HOP40_24435.
2. gamma-Carotene <=> beta-Carotene (R03824, EC 5.5.1.19). Catalysed by lycopene beta-cyclase: HOP40_24435.
3. beta-Carotene <=> beta-Cryptoxanthin. Reaction R07558. No gene is listed for this step.
4. beta-Cryptoxanthin <=> Zeaxanthin. Reaction R07559. No gene is listed for this step.

Further reactions:
7,9,12-Octaketide intermediate 3 <=> Octaketide bicyclic intermediate. 7,9,12-Octaketide intermediate 3 <=> Octaketide bicyclic intermediate + H2O (R09305, EC 4.-.-.-). Catalysed by cyclase: HOP40_08635, HOP40_22070, HOP40_26575, HOP40_29615, HOP40_31235.
OPC8-CoA <=> trans-2-Enoyl-OPC8-CoA. OPC8-CoA + FAD <=> trans-2-Enoyl-OPC8-CoA + FADH2 (R07888, EC 1.3.3.6). Catalysed by acyl-CoA oxidase: HOP40_08390.
3-Oxo-OPC8-CoA <=> OPC6-CoA. OPC6-CoA + Acetyl-CoA <=> CoA + 3-Oxo-OPC8-CoA (R07891, EC 2.3.1.16). Catalysed by acetyl-CoA acyltransferase: HOP40_00870, HOP40_01345, HOP40_21555, HOP40_31165, HOP40_32365.
OPC6-CoA <=> trans-2-Enoyl-OPC6-CoA. OPC6-CoA + FAD <=> trans-2-Enoyl-OPC6-CoA + FADH2 (R07892, EC 1.3.3.6). Catalysed by acyl-CoA oxidase: HOP40_08390.
3-Oxo-OPC6-CoA <=> OPC4-CoA. OPC4-CoA + Acetyl-CoA <=> CoA + 3-Oxo-OPC6-CoA (R07895, EC 2.3.1.16). Catalysed by acetyl-CoA acyltransferase: HOP40_00870, HOP40_01345, HOP40_21555, HOP40_31165, HOP40_32365.
OPC4-CoA <=> trans-2-Enoyl-OPC4-CoA. OPC4-CoA + FAD <=> trans-2-Enoyl-OPC4-CoA + FADH2 (R07896, EC 1.3.3.6). Catalysed by acyl-CoA oxidase: HOP40_08390.
3-Oxo-OPC4-CoA <=> (+)-7-Isojasmonic acid CoA. (+)-7-Isojasmonic acid CoA + Acetyl-CoA <=> CoA + 3-Oxo-OPC4-CoA (R07899, EC 2.3.1.16). Catalysed by acetyl-CoA acyltransferase: HOP40_00870, HOP40_01345, HOP40_21555, HOP40_31165, HOP40_32365.
Acetyl-CoA <=> Acetoacetyl-CoA. 2 Acetyl-CoA <=> CoA + Acetoacetyl-CoA (R00238, EC 2.3.1.16, 2.3.1.9). Catalysed by acetyl-CoA C-acetyltransferase: HOP40_00215, HOP40_03585, HOP40_04565, HOP40_08190, HOP40_08380, HOP40_14635, HOP40_32300; acetyl-CoA acyltransferase: HOP40_00870, HOP40_01345, HOP40_21555, HOP40_31165, HOP40_32365.
(5S,6S)-6-Amino-5-hydroxycyclohexa-1,3-diene-1-carboxylate <=> (1R,6S)-6-Amino-5-oxocyclohex-2-ene-1-carboxylate (R09707, EC 5.3.3.17). Catalysed by trans-2,3-dihydro-3-hydroxyanthranilate isomerase: HOP40_03025.
2-Phosphoglycolate <=> Glycolate. 2-Phosphoglycolate + H2O <=> Glycolate + Orthophosphate (R01334, EC 3.1.3.18). Catalysed by phosphoglycolate phosphatase: HOP40_00710, HOP40_28565, HOP40_28640, HOP40_29515.
Glycolate + Oxygen <=> Glyoxylate + Hydrogen peroxide (R00475, EC 1.1.3.15). Catalysed by glycolate dehydrogenase FAD-linked subunit: HOP40_00180, HOP40_00420, HOP40_25915, HOP40_32835, HOP40_34445; glycolate dehydrogenase FAD-binding subunit: HOP40_34450; glycolate dehydrogenase iron-sulfur subunit: HOP40_25920, HOP40_34455.
Hydrogen peroxide <=> Oxygen. 2 Hydrogen peroxide <=> Oxygen + 2 H2O (R00009, EC 1.11.1.6). Catalysed by catalase: HOP40_06140.
Glyoxylate + L-Glutamate <=> 2-Oxoglutarate + Glycine. Glycine + 2-Oxoglutarate <=> Glyoxylate + L-Glutamate (R00372, EC 2.6.1.-). Catalysed by 2-aminoadipate transaminase: HOP40_08000, HOP40_23790.
Glycine <=> L-Serine. 5,10-Methylenetetrahydrofolate + Glycine + H2O <=> Tetrahydrofolate + L-Serine (R00945, EC 2.1.2.1). Catalysed by glycine hydroxymethyltransferase: HOP40_14430.
Glycine <=> Ammonia. Glycine + Tetrahydrofolate + NAD+ <=> 5,10-Methylenetetrahydrofolate + Ammonia + CO2 + NADH + H+ (R01221, EC 1.4.1.27). Catalysed by glycine cleavage system P protein (glycine dehydrogenase): gcvP (HOP40_25335); dihydrolipoyl dehydrogenase: lpdA (HOP40_18840), lpdA (HOP40_26750); glycine cleavage system T protein (aminomethyltransferase): gcvT (HOP40_18855); glycine cleavage system H protein: gcvH (HOP40_25360).
2-Polyprenyl-6-hydroxyphenol <=> 2-Polyprenyl-6-methoxyphenol. 2-Polyprenyl-6-hydroxyphenol + S-Adenosyl-L-methionine <=> 2-Polyprenyl-6-methoxyphenol + S-Adenosyl-L-homocysteine (R08769, EC 2.1.1.222). Catalysed by 2-polyprenyl-6-hydroxyphenyl methylase / 3-demethylubiquinone-9 3-methyltransferase: HOP40_22375.
2-Methoxy-6-all-trans-polyprenyl-1,4-benzoquinol <=> 5-Methoxy-2-methyl-3-(all-trans-polyprenyl)benzene-1,4-diol. S-Adenosyl-L-methionine + 2-Methoxy-6-all-trans-polyprenyl-1,4-benzoquinol <=> S-Adenosyl-L-homocysteine + 5-Methoxy-2-methyl-3-(all-trans-polyprenyl)benzene-1,4-diol (R09737, EC 2.1.1.201). Catalysed by demethylmenaquinone methyltransferase / 2-methoxy-6-polyprenyl-1,4-benzoquinol methylase: HOP40_11565.
3-Demethylubiquinol <=> Ubiquinol. S-Adenosyl-L-methionine + 3-Demethylubiquinol <=> S-Adenosyl-L-homocysteine + Ubiquinol (R12657, EC 2.1.1.64). Catalysed by 2-polyprenyl-6-hydroxyphenyl methylase / 3-demethylubiquinone-9 3-methyltransferase: HOP40_22375.
3,4-Dihydroxy-L-phenylalanine <=> 4,5-seco-Dopa. 3,4-Dihydroxy-L-phenylalanine + Oxygen <=> 4,5-seco-Dopa (R08836, EC 1.13.11.-). Catalysed by 4,5-DOPA dioxygenase extradiol: ygiD (HOP40_00770).
D-Fructose 6-phosphate <=> D-Mannose 6-phosphate. D-Mannose 6-phosphate <=> D-Fructose 6-phosphate (R00772, EC 5.3.1.8). Catalysed by mannose-6-phosphate isomerase: manA (HOP40_13605).
D-Mannose 6-phosphate <=> D-Mannose 1-phosphate (R01818, EC 5.4.2.8). Catalysed by phosphomannomutase: HOP40_12900, HOP40_13590.
D-Mannose 1-phosphate <=> GDP-mannose. GTP + D-Mannose 1-phosphate <=> Diphosphate + GDP-mannose (R00885, EC 2.7.7.13). Catalysed by mannose-1-phosphate guanylyltransferase: HOP40_13535.
Anthraniloyl-CoA <=> 2-Methylquinolin-4-ol. Anthraniloyl-CoA + 2 Malonyl-CoA <=> 2-Methylquinolin-4-ol + 3 CO2 + 3 CoA (R12049, EC 2.3.1.-). Catalysed by acyl carrier protein: HOP40_17495.
Indoleglycerol phosphate <=> Indole. Indoleglycerol phosphate <=> Indole + D-Glyceraldehyde 3-phosphate (R02340, EC 4.2.1.20). Catalysed by tryptophan synthase alpha chain: HOP40_30095; tryptophan synthase beta chain: trpB; tryptophan synthase beta chain: trpB, HOP40_24185.
L-Methionine <=> S-Adenosyl-L-methionine. Orthophosphate + Diphosphate + S-Adenosyl-L-methionine <=> ATP + L-Methionine + H2O (R00177, EC 2.5.1.6). Catalysed by S-adenosylmethionine synthetase: HOP40_21725, HOP40_24030.
L-4-Hydroxyphenylglycine + L-Arginine + L-Serine <=> Nocardicin G. 5 ATP + 3 L-4-Hydroxyphenylglycine + L-Arginine + L-Serine + H2O <=> 5 AMP + 5 Diphosphate + Nocardicin G + L-4-Hydroxyphenylglycyl-L-arginine (R10880). Catalysed by MbtH protein: HOP40_19220.
O-Phospho-L-serine <=> N-[(2S)-2-Amino-2-carboxyethyl]-L-glutamate. O-Phospho-L-serine + L-Glutamate <=> N-[(2S)-2-Amino-2-carboxyethyl]-L-glutamate + Orthophosphate (R11705, EC 2.5.1.140). Catalysed by N-(2-amino-2-carboxyethyl)-L-glutamate synthase: sbnA (HOP40_02840).
L-Tryptophan <=> Tryptamine. L-Tryptophan <=> Tryptamine + CO2 (R00685, EC 4.1.1.105, 4.1.1.28). Catalysed by aromatic-L-amino-acid/L-tryptophan decarboxylase: HOP40_23200.
Reduced FMN + NAD+ <=> FMN + NADH + H+ (R05705, EC 1.5.1.-). Catalysed by flavin reductase ActVB: HOP40_33380.
2,7-Dihydroxy-5-methyl-1-naphthoate <=> 2-Hydroxy-7-methoxy-5-methyl-1-naphthoate. S-Adenosyl-L-methionine + 2,7-Dihydroxy-5-methyl-1-naphthoate <=> S-Adenosyl-L-homocysteine + 2-Hydroxy-7-methoxy-5-methyl-1-naphthoate (R10963, EC 2.1.1.303). Catalysed by 2,7-dihydroxy-5-methyl-1-naphthoate 7-O-methyltransferase: HOP40_34045.
delta-Carotene <=> alpha-Carotene (R06962, EC 5.5.1.19). Catalysed by lycopene beta-cyclase: HOP40_24435.
Fe-coproporphyrin III <=> Heme. Fe-coproporphyrin III + 2 Hydrogen peroxide <=> Heme + 2 CO2 + 4 H2O (R11522, EC 1.3.98.5). Catalysed by hydrogen peroxide-dependent heme synthase: HOP40_29885.
L-Arogenate <=> L-Phenylalanine. L-Arogenate <=> L-Phenylalanine + H2O + CO2 (R00691, EC 4.2.1.51). Catalysed by prephenate dehydratase: pheA.
O-Acetyl-L-serine + Hydrogen sulfide <=> L-Cysteine. O-Acetyl-L-serine + Hydrogen sulfide <=> L-Cysteine + Acetate (R00897, EC 2.5.1.47). Catalysed by cysteine synthase: HOP40_01650.
3-Dehydroshikimate <=> 3,4-Dihydroxybenzoate. 3-Dehydroshikimate <=> 3,4-Dihydroxybenzoate + H2O (R01627, EC 4.2.1.118). Catalysed by 3-dehydroshikimate dehydratase: HOP40_26650.
trans,trans-Farnesyl diphosphate <=> di-trans,poly-cis-Undecaprenyl diphosphate. trans,trans-Farnesyl diphosphate + 8 Isopentenyl diphosphate <=> di-trans,poly-cis-Undecaprenyl diphosphate + 8 Diphosphate (R06447, EC 2.5.1.31). Catalysed by undecaprenyl diphosphate synthase: HOP40_16720.
Acyl-carrier protein + Malonyl-CoA <=> Malonyl-[acyl-carrier protein]. Malonyl-CoA + Acyl-carrier protein <=> CoA + Malonyl-[acyl-carrier protein] (R01626, EC 2.3.1.39). Catalysed by [acyl-carrier-protein] S-malonyltransferase: HOP40_17505.
Ultra-long-chain mono-unsaturated trans-2-enoyl-[acyl-carrier protein] <=> Ultra-long-chain mono-unsaturated acyl-[acyl-carrier protein]. Ultra-long-chain mono-unsaturated acyl-[acyl-carrier protein] + NAD+ <=> Ultra-long-chain mono-unsaturated trans-2-enoyl-[acyl-carrier protein] + NADH + H+ (R13269, EC 1.3.1.118). Catalysed by meromycolic acid enoyl-[acyl-carrier protein] reductase: fabI (HOP40_24560).
Ultra-long-chain di-unsaturated trans-2-enoyl-[acyl-carrier protein] <=> Ultra-long-chain di-unsaturated acyl-[acyl-carrier protein]. Ultra-long-chain di-unsaturated acyl-[acyl-carrier protein] + NAD+ <=> Ultra-long-chain di-unsaturated trans-2-enoyl-[acyl-carrier protein] + NADH + H+ (R13273, EC 1.3.1.118). Catalysed by meromycolic acid enoyl-[acyl-carrier protein] reductase: fabI.
3,5-Dihydroxyphenylacetyl-CoA <=> 3,5-Dihydroxyphenylglyoxylate. 3,5-Dihydroxyphenylacetyl-CoA + Oxygen <=> 3,5-Dihydroxyphenylglyoxylate + CoA (R06624, EC 1.13.11.80). Catalysed by (3,5-dihydroxyphenyl)acetyl-CoA 1,2-dioxygenase: HOP40_32680.
Acetyl-CoA <=> Malonyl-CoA. ATP + Acetyl-CoA + HCO3- <=> ADP + Orthophosphate + Malonyl-CoA (R00742, EC 6.4.1.2). Catalysed by acetyl-CoA carboxylase, biotin carboxylase subunit: HOP40_26850, HOP40_29360, HOP40_31535; acetyl-CoA carboxylase biotin carboxyl carrier protein: HOP40_26855, HOP40_29365, HOP40_31540; acetyl-CoA/propionyl-CoA/long-chain acyl-CoA carboxylase, biotin carboxylase, biotin carboxyl carrier protein: HOP40_05955, HOP40_12970.
Acetaldehyde <=> Acetate. Acetaldehyde + NAD+ + H2O <=> Acetate + NADH + H+ (R00710, EC 1.2.1.3). Catalysed by aldehyde dehydrogenase (NAD+): HOP40_12855, HOP40_15695, HOP40_18120, HOP40_21530, HOP40_27515, HOP40_32730.
Acetate <=> Acetyl-CoA. ATP + Acetate + CoA <=> AMP + Diphosphate + Acetyl-CoA (R00235, EC 6.2.1.1). Catalysed by acetyl-CoA synthetase: HOP40_05360, acs (HOP40_05785), HOP40_07765, HOP40_18635, HOP40_30895, HOP40_31645.
Propanoyl-CoA + Acetyl-CoA <=> 2-Methylacetoacetyl-CoA. Propanoyl-CoA + Acetyl-CoA <=> CoA + 2-Methylacetoacetyl-CoA (R00927, EC 2.3.1.16). Catalysed by acetyl-CoA acyltransferase: HOP40_00870, HOP40_01345, HOP40_21555, HOP40_31165, HOP40_32365.
cis-beta-D-Glucosyl-2-hydroxycinnamate <=> cis-2-Hydroxycinnamate. cis-beta-D-Glucosyl-2-hydroxycinnamate + H2O <=> cis-2-Hydroxycinnamate + D-Glucose (R04998, EC 3.2.1.21). Catalysed by beta-glucosidase: HOP40_22690; beta-glucosidase: HOP40_24355.
Acetaldehyde <=> Acetate. Acetaldehyde + NADP+ + H2O <=> Acetate + NADPH + H+ (R00711, EC 1.2.1.-). Catalysed by aldehyde dehydrogenase: HOP40_09620.
Malonyl-CoA <=> Dodecanoyl-[acyl-carrier protein]. Malonyl-CoA + Acetyl-CoA <=> Dodecanoyl-[acyl-carrier protein] (R11671). Catalysed by 3-oxoacyl-[acyl-carrier protein] reductase: HOP40_04600, HOP40_05280, HOP40_05970, HOP40_08375, HOP40_14230, HOP40_16290, HOP40_21940, HOP40_22620, fabG (HOP40_24555), HOP40_25670, fabG (HOP40_25755); [acyl-carrier-protein] S-malonyltransferase: HOP40_17505.
L-Aspartate <=> Oxaloacetate. L-Aspartate + 2-Oxoglutarate <=> Oxaloacetate + L-Glutamate (R00355, EC 2.6.1.1). Catalysed by aspartate aminotransferase: HOP40_07910.
Pyruvate <=> Phosphoenolpyruvate. ATP + Pyruvate + H2O <=> AMP + Phosphoenolpyruvate + Orthophosphate (R00199, EC 2.7.9.2). Catalysed by pyruvate, water dikinase: HOP40_31785, HOP40_31790.
Pyruvate <=> Phosphoenolpyruvate. ATP + Pyruvate <=> ADP + Phosphoenolpyruvate (R00200, EC 2.7.1.40). Catalysed by pyruvate kinase: pyk (HOP40_30080).
Pyruvate <=> Acetyl-CoA. Pyruvate + CoA + NAD+ <=> Acetyl-CoA + CO2 + NADH + H+ (R00209, EC 1.2.1.104). Catalysed by pyruvate dehydrogenase E1 component: aceE (HOP40_17525), HOP40_31930; dihydrolipoyl dehydrogenase: lpdA; pyruvate dehydrogenase E2 component (dihydrolipoyllysine-residue acetyltransferase): sucB (HOP40_18835), sucB (HOP40_26745).
Pyruvate <=> Acetyl-CoA. 2 Reduced ferredoxin + Acetyl-CoA + CO2 + 2 H+ <=> 2 Oxidized ferredoxin + Pyruvate + CoA (R01196, EC 1.2.7.11). Catalysed by 2-oxoglutarate/2-oxoacid ferredoxin oxidoreductase subunit alpha: HOP40_11665; 2-oxoglutarate/2-oxoacid ferredoxin oxidoreductase subunit beta: HOP40_11660.
Oxaloacetate <=> Phosphoenolpyruvate. GTP + Oxaloacetate <=> GDP + Phosphoenolpyruvate + CO2 (R00431, EC 4.1.1.32). Catalysed by phosphoenolpyruvate carboxykinase (GTP): HOP40_09380.
Oxaloacetate <=> Phosphoenolpyruvate. ITP + Oxaloacetate <=> IDP + Phosphoenolpyruvate + CO2 (R00726, EC 4.1.1.32). Catalysed by phosphoenolpyruvate carboxykinase (GTP): HOP40_09380.
Sinapyl alcohol <=> Syringyl lignin (R03919, EC 1.11.1.21). Catalysed by catalase-peroxidase: katG (HOP40_14180), katG (HOP40_17860).
3,4-Dihydroxy-L-phenylalanine <=> Dopamine. 3,4-Dihydroxy-L-phenylalanine <=> Dopamine + CO2 (R02080, EC 4.1.1.28). Catalysed by aromatic-L-amino-acid/L-tryptophan decarboxylase: HOP40_23200.
Dopamine <=> 3,4-Dihydroxyphenylacetaldehyde. Dopamine + H2O + Oxygen <=> 3,4-Dihydroxyphenylacetaldehyde + Ammonia + Hydrogen peroxide (R04300, EC 1.4.3.21). Catalysed by primary-amine oxidase: HOP40_26995, HOP40_28235, HOP40_28680, HOP40_32225.
L-Tyrosine <=> 3-(4-Hydroxyphenyl)pyruvate. L-Tyrosine + 2-Oxoglutarate <=> 3-(4-Hydroxyphenyl)pyruvate + L-Glutamate (R00734, EC 2.6.1.1, 2.6.1.9). Catalysed by histidinol-phosphate aminotransferase: hisC, HOP40_29715, HOP40_30160; aspartate aminotransferase: HOP40_07910.
L-Tyrosine <=> Tyramine. L-Tyrosine <=> Tyramine + CO2 (R00736, EC 4.1.1.28). Catalysed by aromatic-L-amino-acid/L-tryptophan decarboxylase: HOP40_23200.
Coniferyl alcohol <=> Guaiacyl lignin (R02596, EC 1.11.1.21). Catalysed by catalase-peroxidase: katG.
4-Coumaryl alcohol <=> p-Hydroxyphenyl lignin (R04007, EC 1.11.1.21). Catalysed by catalase-peroxidase: katG.
all-trans-Neurosporene <=> beta-Zeacarotene (R04801, EC 5.5.1.19). Catalysed by lycopene beta-cyclase: HOP40_24435.
Isopentenyl diphosphate + Geranyl diphosphate <=> 2-cis,6-trans-Farnesyl diphosphate. Geranyl diphosphate + Isopentenyl diphosphate <=> 2-cis,6-trans-Farnesyl diphosphate + Diphosphate (R08528, EC 2.5.1.68). Catalysed by short-chain Z-isoprenyl diphosphate synthase: HOP40_03515.
Dimethylallyl diphosphate <=> tRNA containing 6-isopentenyladenosine. Dimethylallyl diphosphate + tRNA adenine <=> Diphosphate + tRNA containing 6-isopentenyladenosine (R01122, EC 2.5.1.75). Catalysed by tRNA dimethylallyltransferase: miaA (HOP40_17405).
Dimethylallyl diphosphate <=> 1-Hydroxy-2-methyl-2-butenyl 4-diphosphate. Dimethylallyl diphosphate + 2 Oxidized ferredoxin + H2O <=> 1-Hydroxy-2-methyl-2-butenyl 4-diphosphate + 2 Reduced ferredoxin + 2 H+ (R08210, EC 1.17.7.4). Catalysed by 4-hydroxy-3-methylbut-2-en-1-yl diphosphate reductase: HOP40_03400.
Menaquinone <=> Menaquinol. Menaquinone + H+ + NADH <=> Menaquinol + NAD+ (R02964, EC 1.6.5.2). Catalysed by NAD(P)H dehydrogenase (quinone): HOP40_08400, HOP40_31510.
Phylloquinol <=> Phylloquinone. Phylloquinone + NADH + H+ <=> Phylloquinol + NAD+ (R03816, EC 1.6.5.2). Catalysed by NAD(P)H dehydrogenase (quinone): HOP40_08400, HOP40_31510.
Diacetyl <=> (S)-Acetoin. Diacetyl + NADH + H+ <=> (S)-Acetoin + NAD+ (R09078, EC 1.1.1.304). Catalysed by meso-butanediol dehydrogenase / (S,S)-butanediol dehydrogenase / diacetyl reductase: HOP40_31325.
L-Valine <=> 3-Methyl-2-oxobutanoic acid. L-Valine + H2O + NAD+ <=> 3-Methyl-2-oxobutanoic acid + Ammonia + NADH + H+ (R01434, EC 1.4.1.23). Catalysed by valine dehydrogenase (NAD+): HOP40_19665.
2-Oxoglutarate <=> Succinyl-CoA. 2 Reduced ferredoxin + Succinyl-CoA + CO2 + 2 H+ <=> 2 Oxidized ferredoxin + 2-Oxoglutarate + CoA (R01197, EC 1.2.7.11, 1.2.7.3). Catalysed by 2-oxoglutarate/2-oxoacid ferredoxin oxidoreductase subunit alpha: HOP40_11665; 2-oxoglutarate/2-oxoacid ferredoxin oxidoreductase subunit beta: HOP40_11660.
2-Oxoglutarate <=> Succinyl-CoA. 2-Oxoglutarate + CoA + NAD+ <=> Succinyl-CoA + CO2 + NADH + H+ (R08549, EC 1.2.1.105). Catalysed by dihydrolipoyl dehydrogenase: lpdA; multifunctional 2-oxoglutarate metabolism enzyme: HOP40_13930.
L-Glutamate <=> 2-Oxoglutarate. 2 L-Glutamate + NADP+ <=> L-Glutamine + 2-Oxoglutarate + NADPH + H+ (R00114, EC 1.4.1.13). Catalysed by glutamate synthase (NADPH) large chain: gltB (HOP40_16055); glutamate synthase (NADPH) small chain: HOP40_16050.
L-Glutamate <=> L-Glutamyl 5-phosphate. ATP + L-Glutamate <=> ADP + L-Glutamyl 5-phosphate (R00239, EC 2.7.2.11). Catalysed by glutamate 5-kinase: HOP40_16240.
L-Glutamate <=> N-Acetyl-L-glutamate. Acetyl-CoA + L-Glutamate <=> CoA + N-Acetyl-L-glutamate (R00259, EC 2.3.1.1). Catalysed by amino-acid N-acetyltransferase: HOP40_17120; glutamate N-acetyltransferase / amino-acid N-acetyltransferase: argJ (HOP40_27725); N-acetylglutamate synthase: HOP40_03205.
N-Acetyl-L-glutamate <=> N-Acetyl-L-glutamate 5-phosphate. ATP + N-Acetyl-L-glutamate <=> ADP + N-Acetyl-L-glutamate 5-phosphate (R02649, EC 2.7.2.8). Catalysed by acetylglutamate kinase: argB (HOP40_27720).
L-Glutamate + L-Aspartate 4-semialdehyde <=> 2-Oxoglutarate + L-2,4-Diaminobutanoate (R06977, EC 2.6.1.76). Catalysed by diaminobutyrate-2-oxoglutarate transaminase: ectB (HOP40_10385).
Uroporphyrinogen I <=> Coproporphyrinogen I. Uroporphyrinogen I <=> Coproporphyrinogen I + 4 CO2 (R04972, EC 4.1.1.37). Catalysed by uroporphyrinogen decarboxylase: hemE.
Coproporphyrinogen III <=> Coproporphyrin III. Coproporphyrinogen III + 3 Oxygen <=> Coproporphyrin III + 3 Hydrogen peroxide (R04178, EC 1.3.3.15). Catalysed by protoporphyrinogen/coproporphyrinogen III oxidase: hemG.
Protoporphyrin <=> Magnesium protoporphyrin. ATP + Protoporphyrin + Magnesium cation + H2O <=> ADP + Orthophosphate + Magnesium protoporphyrin + 2 H+ (R03877, EC 6.6.1.1). Catalysed by magnesium chelatase subunit D: HOP40_01885, HOP40_18665; magnesium chelatase subunit I: HOP40_24800.
Heme <=> Heme O. Heme + H2O + trans,trans-Farnesyl diphosphate <=> Heme O + Diphosphate (R07411, EC 2.5.1.141). Catalysed by heme o synthase: HOP40_24250.
Heme <=> Biliverdin-IX-delta. Heme + 3 Reduced acceptor + 3 Oxygen <=> Biliverdin-IX-delta + CO + Fe2+ + 3 Acceptor + 3 H2O (R11816, EC 1.14.99.58). Catalysed by heme oxygenase (biliverdin-IX-beta and delta-forming): HOP40_16700.
3-Phospho-D-glycerate <=> 3-Phospho-D-glyceroyl phosphate. ATP + 3-Phospho-D-glycerate <=> ADP + 3-Phospho-D-glyceroyl phosphate (R01512, EC 2.7.2.3). Catalysed by phosphoglycerate kinase: HOP40_24155.
3-Phospho-D-glycerate <=> 3-Phosphonooxypyruvate. 3-Phospho-D-glycerate + NAD+ <=> 3-Phosphonooxypyruvate + NADH + H+ (R01513, EC 1.1.1.95). Catalysed by D-3-phosphoglycerate dehydrogenase / 2-oxoglutarate reductase: HOP40_15080, serA (HOP40_18360).
L-Serine <=> Pyruvate. L-Serine <=> Pyruvate + Ammonia (R00220, EC 4.3.1.19). Catalysed by threonine dehydratase: HOP40_00740, HOP40_03550, ilvA (HOP40_33660).
L-Serine <=> O-Phospho-L-serine. O-Phospho-L-serine + H2O <=> L-Serine + Orthophosphate (R00582, EC 3.1.3.3). Catalysed by phosphoserine phosphatase: serB (HOP40_01865), HOP40_27475.
O-Phospho-L-serine <=> 3-Phosphonooxypyruvate. O-Phospho-L-serine + 2-Oxoglutarate <=> 3-Phosphonooxypyruvate + L-Glutamate (R04173, EC 2.6.1.52). Catalysed by phosphoserine aminotransferase: HOP40_04815.
L-Serine <=> L-Cysteine. L-Serine + Hydrogen sulfide <=> L-Cysteine + H2O (R00891, EC 4.2.1.22). Catalysed by cystathionine beta-synthase: HOP40_03570, HOP40_08575.
L-Serine <=> L-Cystathionine. L-Serine + L-Homocysteine <=> L-Cystathionine + H2O (R01290, EC 4.2.1.22). Catalysed by cystathionine beta-synthase: HOP40_03570, HOP40_08575.
L-Cystathionine <=> L-Cysteine. L-Cystathionine + H2O <=> L-Cysteine + Ammonia + 2-Oxobutanoate (R01001, EC 4.4.1.1). Catalysed by cystathionine gamma-lyase: HOP40_15265.
L-Homocysteine <=> L-Methionine. 5-Methyltetrahydrofolate + L-Homocysteine <=> Tetrahydrofolate + L-Methionine (R00946, EC 2.1.1.13). Catalysed by 5-methyltetrahydrofolate--homocysteine methyltransferase: metH (HOP40_24880).
2-(2'-Methylthio)ethylmalic acid <=> 3-(2'-Methylthio)ethylmalic acid (R08620, EC 4.2.1.170). Catalysed by 3-isopropylmalate/(R)-2-methylmalate dehydratase large subunit: leuC.
2-Oxo-5-methylthiopentanoic acid <=> Homomethionine. 2-Oxo-5-methylthiopentanoic acid + L-Amino acid <=> Homomethionine + 2-Oxo acid (R08622, EC 2.6.1.-). Catalysed by branched-chain amino acid aminotransferase: HOP40_07850, HOP40_18860, HOP40_32090.
L-Homocysteine <=> L-Methionine. 5-Methyltetrahydropteroyltri-L-glutamate + L-Homocysteine <=> Tetrahydropteroyltri-L-glutamate + L-Methionine (R04405, EC 2.1.1.14). Catalysed by 5-methyltetrahydropteroyltriglutamate--homocysteine methyltransferase: HOP40_21690, HOP40_21720, HOP40_24730, HOP40_31470.
D-Glycerate <=> 2-Phospho-D-glycerate. D-Glycerate + ATP <=> 2-Phospho-D-glycerate + ADP (R08572, EC 2.7.1.165). Catalysed by glycerate 2-kinase: HOP40_18890, HOP40_22225.
2-Phospho-D-glycerate <=> Phosphoenolpyruvate. 2-Phospho-D-glycerate <=> Phosphoenolpyruvate + H2O (R00658, EC 4.2.1.11). Catalysed by enolase 1/2/3: eno (HOP40_03710).
2-Phospho-D-glycerate <=> 3-Phospho-D-glycerate (R01518, EC 5.4.2.11). Catalysed by 2,3-bisphosphoglycerate-dependent phosphoglycerate mutase: HOP40_11150, HOP40_18100; 2,3-bisphosphoglycerate-dependent phosphoglycerate mutase: HOP40_29955.
Ammonia <=> Carbamoyl phosphate. ATP + Ammonia + HCO3- <=> ADP + Carbamoyl phosphate + H2O (R00150, EC 2.7.2.2). Catalysed by carbamate kinase: HOP40_10185.
Ammonia <=> L-Glutamine. L-Glutamine + H2O <=> L-Glutamate + Ammonia (R00256, EC 3.5.1.2, 6.3.5.5). Catalysed by carbamoyl-phosphate synthase large subunit: carB; carbamoyl-phosphate synthase small subunit: carA; phosphoribosylformylglycinamidine synthase subunit PurQ / glutaminase: purQ (HOP40_05680).
L-Proline <=> (S)-1-Pyrroline-5-carboxylate. L-Proline + NAD+ <=> (S)-1-Pyrroline-5-carboxylate + NADH + H+ (R01248, EC 1.5.1.2). Catalysed by pyrroline-5-carboxylate reductase: proC (HOP40_11190).
L-Proline <=> (S)-1-Pyrroline-5-carboxylate. L-Proline + NADP+ <=> (S)-1-Pyrroline-5-carboxylate + NADPH + H+ (R01251, EC 1.5.1.2). Catalysed by pyrroline-5-carboxylate reductase: proC.
L-Proline <=> (S)-1-Pyrroline-5-carboxylate. L-Proline + Quinone <=> (S)-1-Pyrroline-5-carboxylate + Hydroquinone (R01253, EC 1.5.5.2). Catalysed by proline dehydrogenase: HOP40_34570.
ATP + Glycerol <=> ADP + sn-Glycerol 3-phosphate (R00847, EC 2.7.1.30). Catalysed by glycerol kinase: glpK (HOP40_00715), glpK (HOP40_00730).
Links sn-Glycerol 3-phosphate and Glycerol. sn-Glycerol 3-phosphate + H2O <=> Glycerol + Orthophosphate (R00841, EC 3.1.3.21). Catalysed by glycerol-1-phosphatase: HOP40_27655.
Links 1-Acylglycerol and Glycerol. 1-Acylglycerol + H2O <=> Glycerol + Fatty acid (R01351, EC 3.1.1.23). Catalysed by acylglycerol lipase: HOP40_05220.
Links D-Glyceraldehyde and D-Glycerate. D-Glyceraldehyde + NAD+ + H2O <=> D-Glycerate + NADH + H+ (R01752, EC 1.2.1.3). Catalysed by aldehyde dehydrogenase (NAD+): HOP40_12855, HOP40_15695, HOP40_18120, HOP40_21530, HOP40_27515, HOP40_32730.
CDP-diacylglycerol <=> Phosphatidylserine. CDP-diacylglycerol + L-Serine <=> CMP + Phosphatidylserine (R01800, EC 2.7.8.8). Catalysed by CDP-diacylglycerol---serine O-phosphatidyltransferase: HOP40_10660.
Phosphatidylserine <=> Phosphatidylethanolamine. Phosphatidylserine <=> Phosphatidylethanolamine + CO2 (R02055, EC 4.1.1.65). Catalysed by phosphatidylserine decarboxylase: HOP40_10655.
Phosphatidate <=> CDP-diacylglycerol. CTP + Phosphatidate <=> Diphosphate + CDP-diacylglycerol (R01799, EC 2.7.7.41). Catalysed by phosphatidate cytidylyltransferase: HOP40_34075.
Phosphatidate <=> 1-Acyl-sn-glycerol 3-phosphate. Phosphatidate + CoA <=> 1-Acyl-sn-glycerol 3-phosphate + Acyl-CoA (R02241, EC 2.3.1.51). Catalysed by 1-acyl-sn-glycerol-3-phosphate acyltransferase: HOP40_08825, HOP40_15255, HOP40_27560, HOP40_30515.
1,2-Diacyl-sn-glycerol <=> Phosphatidate. ATP + 1,2-Diacyl-sn-glycerol <=> ADP + Phosphatidate (R02240, EC 2.7.1.107). Catalysed by diacylglycerol kinase (ATP): HOP40_25845.
Links Triacylglycerol and 1,2-Diacyl-sn-glycerol. Triacylglycerol + CoA <=> 1,2-Diacyl-sn-glycerol + Acyl-CoA (R02251, EC 2.3.1.20). Catalysed by wax synthase / diacylglycerol O-acyltransferase: HOP40_13755, HOP40_18685, HOP40_29730.
Phosphatidylethanolamine <=> Phosphatidyl-N-methylethanolamine. S-Adenosyl-L-methionine + Phosphatidylethanolamine <=> S-Adenosyl-L-homocysteine + Phosphatidyl-N-methylethanolamine (R02056, EC 2.1.1.17). Catalysed by phosphatidylethanolamine/phosphatidyl-N-methylethanolamine N-methyltransferase: HOP40_16935, HOP40_23630, HOP40_31955.
Phosphatidyl-N-methylethanolamine <=> Phosphatidyl-N-dimethylethanolamine. S-Adenosyl-L-methionine + Phosphatidyl-N-methylethanolamine <=> S-Adenosyl-L-homocysteine + Phosphatidyl-N-dimethylethanolamine (R03424, EC 2.1.1.71). Catalysed by phosphatidylethanolamine/phosphatidyl-N-methylethanolamine N-methyltransferase: HOP40_16935, HOP40_23630, HOP40_31955.
Phosphatidyl-N-dimethylethanolamine <=> Phosphatidylcholine. S-Adenosyl-L-methionine + Phosphatidyl-N-dimethylethanolamine <=> S-Adenosyl-L-homocysteine + Phosphatidylcholine (R01320, EC 2.1.1.71). Catalysed by phosphatidylethanolamine/phosphatidyl-N-methylethanolamine N-methyltransferase: HOP40_16935, HOP40_23630, HOP40_31955.
ADP <=> ATP. ATP + NDP <=> ADP + Nucleoside triphosphate (R00331, EC 2.7.4.6). Catalysed by nucleoside-diphosphate kinase: ndk (HOP40_16150).
L-Glutamate 5-semialdehyde <=> L-Glutamyl 5-phosphate. L-Glutamate 5-semialdehyde + Orthophosphate + NADP+ <=> L-Glutamyl 5-phosphate + NADPH + H+ (R03313, EC 1.2.1.41). Catalysed by glutamate-5-semialdehyde dehydrogenase: HOP40_02690.
N-Acetyl-L-glutamate 5-semialdehyde <=> N-Acetyl-L-glutamate 5-phosphate. N-Acetyl-L-glutamate 5-semialdehyde + Orthophosphate + NADP+ <=> N-Acetyl-L-glutamate 5-phosphate + NADPH + H+ (R03443, EC 1.2.1.38). Catalysed by N-acetyl-gamma-glutamyl-phosphate reductase: HOP40_27730.
N-Methylputrescine <=> 1-Methylpyrrolinium. N-Methylputrescine + Oxygen + H+ <=> 1-Methylpyrrolinium + Hydrogen peroxide + Ammonia (R04027, EC 1.4.3.21). Catalysed by primary-amine oxidase: HOP40_26995, HOP40_28235, HOP40_28680, HOP40_32225.
S-Adenosylmethioninamine + Putrescine <=> Spermidine. S-Adenosylmethioninamine + Putrescine <=> 5'-Methylthioadenosine + Spermidine (R01920, EC 2.5.1.16). Catalysed by spermidine synthase: HOP40_27835.
sn-Glycerol 3-phosphate <=> Glycerone phosphate. sn-Glycerol 3-phosphate + NAD+ <=> Glycerone phosphate + NADH + H+ (R00842, EC 1.1.1.94). Catalysed by glycerol-3-phosphate dehydrogenase (NAD(P)+): HOP40_15260.
